De Novo Triacylglycerol Biosynthesis TG(a-21:0/i-22:0/i-24:0) (SMP0106958, PW107999)

Organism: Rattus norvegicus
Category: Metabolic

Summary:
A triglyceride (TG, triacylglycerol, TAG, or triacylglyceride) is an ester derived from glycerol and three fatty acids. Triglycerides are the main constituents of body fat in humans and other animals, as well as vegetable fat. They are also present in the blood to enable the bidirectional transference of adipose fat and blood glucose from the liver, and are a major component of human skin oils (Wikipedia). De novo biosynthesis of triglycerides is also known as the phosphatidic acid pathway, and it is mainly associated with the liver and adipose tissue. All membrane-localized enzymes are coloured dark green in the image. First, dihydroxyacetone phosphate (or glycerone phosphate) from glycolysis is used by the cytosolic enzyme glycerol-3-phosphate dehydrogenase [NAD(+)] to synthesize sn-glycerol 3-phosphate. Second, the mitochondrial outer membrane enzyme glycerol-3-phosphate acyltransferase esterifies an acyl-group to the sn-1 position of sn-glycerol 3-phosphate to form 1-acyl-sn-glycerol 3-phosphate (lysophosphatidic acid or LPA). The next three steps are localized to the endoplasmic reticulum membrane. The enzyme 1-acyl-sn-glycerol-3-phosphate acyltransferase converts LPA into phosphatidic acid (1,2-diacyl-sn-glycerol 3-phosphate) by esterifying an acyl-group to the sn-2 position of the glycerol backbone. Next, magnesium-dependent phosphatidate phosphatase catalyzes the conversion of phosphatidic acid into diacylglycerol. Last, the enzyme diacylglycerol O-acyltransferase synthesizes triacylglycerol from diacylglycerol and a fatty acyl-CoA.

Proteins:
Glycerol-3-phosphate dehydrogenase [NAD(+)] (Gpd1l, D3ZAP9); Glycerol-3-phosphate acyltransferase 2, mitochondrial (Gpat2, D3ZI76); 1-acylglycerol-3-phosphate O-acyltransferase 1; Lipin 2; Diacylglycerol O-acyltransferase 1 (Dgat1, Q9ERM3)

Metabolites:
Anteisoheneicosanoyl-CoA; Coenzyme A; DG(a-21:0/i-22:0/0:0); Dihydroxyacetone phosphate; Glycerol 3-phosphate; Hydrogen Ion; Isodocosanoyl-CoA; Isotetracosanoyl-CoA; LPA(a-21:0/0:0); NAD; NADH; PA(a-21:0/i-22:0); Phosphate; TG(a-21:0/i-22:0/i-24:0); Water

Steps:
1. NADH + Dihydroxyacetone phosphate + Hydrogen Ion => NAD + Glycerol 3-phosphate; catalysed by Glycerol-3-phosphate dehydrogenase [NAD(+)], cytoplasmic (Gpd1l)
2. Anteisoheneicosanoyl-CoA + Glycerol 3-phosphate => Coenzyme A + LPA(a-21:0/0:0); catalysed by Glycerol-3-phosphate acyltransferase 2, mitochondrial (Gpat2)
3. Transport: LPA(a-21:0/0:0) [Mitochondrial Outer Membrane] => LPA(a-21:0/0:0) [Endoplasmic Reticulum Membrane]
4. Isodocosanoyl-CoA + LPA(a-21:0/0:0) => Coenzyme A + PA(a-21:0/i-22:0); catalysed by 1-acylglycerol-3-phosphate O-acyltransferase 1
5. Water + PA(a-21:0/i-22:0) => DG(a-21:0/i-22:0/0:0) + Phosphate; catalysed by Lipin 2
6. Isotetracosanoyl-CoA + DG(a-21:0/i-22:0/0:0) => Coenzyme A + TG(a-21:0/i-22:0/i-24:0); catalysed by Diacylglycerol O-acyltransferase (Dgat1)

Linked pathways:
Glycolysis via Dihydroxyacetone phosphate